E. coli iJR904 (bioasp/meneco-pp): Oxidative Phosphorylation
Organism: an organism or community that the file does not name
26 reactions.
The model file names no subsystems; reactions are grouped by the subsystem or pathway that their identifiers have in BiGG, VMH, KEGG or MetaCyc, so a group may be only a fragment of its pathway.

1. ATP synthase (four protons for one ATP) (periplasm), EC 3.6.3.14
   ADP C10H12N5O10P2 [cytosol] + 4 H+ [periplasm] + Phosphate [cytosol] ⇌ ATP C10H12N5O13P3 [cytosol] + 3 H+ [cytosol] + H2O [cytosol]

2. Carnitine-CoA Ligase
   ATP C10H12N5O13P3 + CoA + L-Carnitine → ADP C10H12N5O10P2 + L-Carnitinyl-CoA + Phosphate  (cytosol)

3. Crotonobetainyl-CoA: carnitine CoA transferase, EC 2.8.3.21
   L-Carnitine + Crotonobetainyl-CoA ⇌ Crotonobetaine + L-Carnitinyl-CoA  (cytosol)

4. Crotonobetaine-CoA Ligase
   ATP C10H12N5O13P3 + CoA + Crotonobetaine → ADP C10H12N5O10P2 + Phosphate + Crotonobetainyl-CoA  (cytosol)

5. D-Carnitine-CoA Ligase
   ATP C10H12N5O13P3 + CoA + crn-D → ADP C10H12N5O10P2 + Phosphate + D-carnitinyl-CoA  (cytosol)

6. Formate dehydrogenase (quinone-8) (periplasm)
   Formate [periplasm] + 2 H+ [cytosol] + Ubiquinone-8 [cytosol] → CO2 [cytosol] + Ubiquinol-8 [cytosol] + H+ [periplasm]

7. Glucose dehydrogenase (ubiquinone-8 as acceptor) (periplasm)
   glc-D [periplasm] + H2O [periplasm] + Ubiquinone-8 [cytosol] → D-Gluconate [periplasm] + Ubiquinol-8 [cytosol] + H+ [periplasm]

8. D-lactate dehydrogenase
   lac-D + Ubiquinone-8 → Pyruvate + Ubiquinol-8  (cytosol)

9. Pyruvate oxidase
   H2O + Pyruvate + Ubiquinone-8 → CO2 + Acetate + Ubiquinol-8  (cytosol)

10. NADH dehydrogenase (ubiquinone-8 & 3 protons) (periplasm), EC 1.6.5.3
   4 H+ [cytosol] + NADH [cytosol] + Ubiquinone-8 [cytosol] → NAD+ [cytosol] + Ubiquinol-8 [cytosol] + 3 H+ [periplasm]

11. NADH dehydrogenase (ubiquinone-8 )
   H+ + NADH + Ubiquinone-8 → NAD+ + Ubiquinol-8  (cytosol)

12. Quinol monooxygenase (Ubiquinol-8)
   2 O2 + Ubiquinol-8 → 2 H+ + 2 Superoxide anion + Ubiquinone-8  (cytosol)

13. NAD(P) transhydrogenase (periplasm), EC 1.6.1.1
   2 H+ [periplasm] + NADH [cytosol] + NADP+ [cytosol] → 2 H+ [cytosol] + NADPH [cytosol] + NAD+ [cytosol]

14. Dimethyl sulfoxide reductase (Menaquinol 8)
   Dimethyl sulfoxide + Menaquinol 8 → Dimethyl sulfide + Menaquinone 8 + H2O  (cytosol)

15. Glycerol-3-phosphate dehydrogenase (menaquinone-8)
   Glycerol 3-phosphate + Menaquinone 8 → Menaquinol 8 + Dihydroxyacetone phosphate  (cytosol)

16. Dimethyl sulfoxide reductase (Menaquinol 8) (periplasm)
   Dimethyl sulfoxide [periplasm] + Menaquinol 8 [cytosol] → Dimethyl sulfide [periplasm] + Menaquinone 8 [cytosol] + H2O [periplasm]

17. L-Lactate dehydrogenase (menaquinone), EC 1.1.2.3
   lac-L + Menaquinone 8 → Pyruvate + Menaquinol 8  (cytosol)

18. Nitrate reductase (Menaquinol-8) (periplasm)
   2 H+ [cytosol] + Menaquinol 8 [cytosol] + Nitrate [cytosol] → Nitrite [cytosol] + Menaquinone 8 [cytosol] + H2O [cytosol] + 2 H+ [periplasm]

19. NADH dehydrogenase (menaquinone-8 & 0 protons)
   H+ + Menaquinone 8 + NADH → Menaquinol 8 + NAD+  (cytosol)

20. Quinol monooxygenase (menaquinol 8)
   Menaquinol 8 + 2 O2 → 2 H+ + Menaquinone 8 + 2 Superoxide anion  (cytosol)

21. Trimethylamine N-oxide reductase (menaquinol 8) (periplasm)
   H+ [periplasm] + Menaquinol 8 [cytosol] + Trimethylamine N-oxide [periplasm] → Menaquinone 8 [cytosol] + Trimethylamine [periplasm] + H2O [periplasm]

22. Dimethyl sulfoxide reductase (Demethylmenaquinol 8) (periplasm)
   2-Demethylmenaquinol 8 [cytosol] + Dimethyl sulfoxide [periplasm] → Dimethyl sulfide [periplasm] + 2-Demethylmenaquinone 8 [cytosol] + H2O [periplasm]

23. Hydrogenase (Demethylmenaquinone-8: 2 protons) (periplasm), EC 1.18.99.1
   2-Demethylmenaquinone 8 [cytosol] + Hydrogen [cytosol] + 2 H+ [cytosol] → 2-Demethylmenaquinol 8 [cytosol] + 2 H+ [periplasm]

24. Trimethylamine N-oxide reductase (demethylmenaquinol 8)
   2-Demethylmenaquinol 8 + H+ + Trimethylamine N-oxide → H2O + Trimethylamine + 2-Demethylmenaquinone 8  (cytosol)

25. NADH dehydrogenase (demethylmenaquinone-8 & 3 protons) (periplasm), EC 1.6.5.3
   2-Demethylmenaquinone 8 [cytosol] + 4 H+ [cytosol] + NADH [cytosol] → 2-Demethylmenaquinol 8 [cytosol] + NAD+ [cytosol] + 3 H+ [periplasm]

26. NADPH Quinone Reductase (2-Demethylmenaquinone-8)
   2-Demethylmenaquinone 8 + H+ + NADPH → 2-Demethylmenaquinol 8 + NADP+  (cytosol)